Starch and sucrose metabolism in Rhizobium leguminosarum bv. trifolii (strain WSM1325)
Subsystem of Path2Models BMID000000141891, a genome-scale metabolic model of Rhizobium leguminosarum bv. trifolii (strain WSM1325). It holds 32 reactions and 47 genes.
The model assigns no subsystems; reactions are grouped by the KEGG pathway of their KEGG reaction, so a group may be only a fragment of its pathway. Arrows are two-way because the pipeline did not curate directions.

1. alpha-D-Glucose 6-phosphate ketol-isomerase (MNXR35757_i), EC 5.3.1.9
   beta-D-fructofuranose 6-phosphate(2-) <=> alpha-D-glucose 6-phosphate(2-)  (intracellular)
   Genes: Rleg_0143 or MetaCyc_GHX2_144_MONOMER
   KEGG R02740

2. alpha-D-Glucose 1-phosphate 1,6-phosphomutase (MNXR34277_i), EC 5.4.2.10, 5.4.2.2, 5.4.2.5, 5.4.2.6, 5.4.2.8
   alpha-D-glucose 6-phosphate(2-) <=> alpha-D-glucose 1-phosphate(2-)  (intracellular)
   Genes: Rleg_3653 or MetaCyc_GHX2_3275_MONOMER or MetaCyc_GHX2_3695_MONOMER
   KEGG R00959

3. UTP:alpha-D-glucose-1-phosphate uridylyltransferase (MNXR37123_i), EC 2.7.7.9
   H(+) + diphosphate(3-) + UDP-D-glucose(2-) <=> H(+) + UTP (3-) + alpha-D-glucose 1-phosphate(2-)  (intracellular)
   Genes: Rleg_3611 or MetaCyc_GHX2_3652_MONOMER
   KEGG R00289

4. UDP-glucose glucophosphohydrolase (MNXR39729_i), EC 3.6.1.45, 3.6.1.8, 3.6.1.9
   H2O + UDP-D-glucose(2-) <=> 2 H(+) + UMP(2-) + alpha-D-glucose 1-phosphate(2-)  (intracellular)
   Genes: Rleg_1821
   KEGG R00287

5. CTP:alpha-D-glucose-1-phosphate cytidylyltransferase (MNXR33817_i), EC 2.7.7.33
   H(+) + diphosphate(3-) + CDP-D-glucose(2-) <=> H(+) + CTP(3-) + alpha-D-glucose 1-phosphate(2-)  (intracellular)
   Genes: Rleg_4511 or MetaCyc_GHX2_4573_MONOMER
   KEGG R00956

6. ATP:alpha-D-glucose-1-phosphate adenylyltransferase (MNXR33815_i), EC 2.7.7.27
   H(+) + ATP + alpha-D-glucose 1-phosphate(2-) <=> diphosphate(3-) + ADP-D-glucose  (intracellular)
   Genes: Rleg_3651 or MetaCyc_GHX2_3693_MONOMER
   KEGG R00948

7. ADP-glucose:1,4-alpha-D-glucan 4-alpha-D-glucosyltransferase (MNXR59368_i), EC 2.4.1.21
   linear maltodextrin + ADP <=> ADP-D-glucose + linear maltodextrin  (intracellular)
   Genes: Rleg_3652
   KEGG R02421, R06049

8. 1,4-alpha-D-Glucan:1,4-alpha-D-glucan 6-alpha-D-(1,4-alpha-D-glucano)-transferase (MNXR59322_i), EC 2.4.1.18
   linear maltodextrin <=> starch  (intracellular)
   Genes: Rleg_3650 or Rleg_5099
   KEGG R02110, R06186

9. 1,4-alpha-D-Glucan glucanohydrolase (MNXR14946_i), EC 3.2.1.1
   starch <=> starch + H2O  (intracellular)
   Genes: Rleg_2115 or Rleg_5098
   KEGG R02108, R06209

10. 1,4-alpha-D-Glucan:orthophosphate alpha-D-glucosyltransferase (MNXR59323_i), EC 2.4.1.1
   linear maltodextrin + alpha-D-glucose 1-phosphate(2-) <=> starch + phosphate  (intracellular)
   Genes: Rleg_3649
   KEGG R02111, R06185

11. R09995 (MNXR61295_i)
   alpha,alpha-trehalose <=> starch  (intracellular)
   Genes: Rleg_3654 or Rleg_5112 or Rleg_6785 or Rleg_7155
   KEGG R09995

12. 1,4-alpha-D-Glucan:1,4-alpha-D-glucan 4-alpha-D-glycosyltransferase (MNXR59801_i), EC 2.4.1.25
   maltose <=> D-glucopyranose + linear maltodextrin  (intracellular)
   Genes: Rleg_5113 or Rleg_0390 or Rleg_3102
   KEGG R05196, R06069

13. alpha-maltose 1-phosphate:(1->4)-alpha-D-glucan 4-alpha-D-maltosyltransferase (MNXR61294_i), EC 2.4.99.16
   linear maltodextrin + phosphate <=> alpha-maltose 1-phosphate + linear maltodextrin  (intracellular)
   Genes: Rleg_5097
   KEGG R09994

14. ADP-glucose: D-glucose 1-alpha-D-glucosyltransferase (MNXR8749_i), EC 2.4.1.245
   H(+) + alpha,alpha-trehalose + ADP <=> D-glucopyranose + ADP-D-glucose  (intracellular)
   Genes: MetaCyc_GHX2_5160_MONOMER
   KEGG R08946

15. ATP:alpha-D-glucose 6-phosphotransferase (MNXR14890_i), EC 2.7.1.1, 2.7.1.2
   H(+) + alpha-D-glucose 6-phosphate(2-) + ADP <=> ATP + alpha-D-glucose  (intracellular)
   Genes: Rleg_4443 or Rleg_5226
   KEGG R01786

16. sucrose alpha-glucohydrolase (MNXR11052_i), EC 3.2.1.20, 3.2.1.21, 3.2.1.22, 3.2.1.26, 3.2.1.48
   sucrose + H2O <=> beta-D-fructofuranose + alpha-D-glucose  (intracellular)
   Genes: Rleg_0390 or Rleg_3102 or Rleg_4712 or Rleg_4874
   KEGG R00802, R06088

17. D-Glucoside glucohydrolase (MNXR59493_i), EC 3.2.1.21
   H2O + D-glucoside <=> a primary alcohol + alpha-D-glucose  (intracellular)
   Genes: Rleg_3701 or Rleg_6030
   KEGG R03527

18. maltose glucohydrolase (MNXR14508_i), EC 3.2.1.20
   maltose + H2O <=> 2 alpha-D-glucose  (intracellular)
   Genes: Rleg_0390 or Rleg_3102 or Rleg_5113
   KEGG R00028, R06084

19. alpha-D-Glucose 6-phosphate phosphohydrolase (MNXR14892_i), EC 3.1.3.9
   H2O + alpha-D-glucose 6-phosphate(2-) <=> phosphate + alpha-D-glucose  (intracellular)
   Genes: Rleg_4443 or Rleg_5226
   KEGG R01788

20. ATP:D-fructose 6-phosphotransferase (MNXR35952_i), EC 2.7.1.1, 2.7.1.4
   H(+) + ADP + beta-D-fructofuranose 6-phosphate(2-) <=> beta-D-fructofuranose + ATP  (intracellular)
   Genes: Rleg_0139
   KEGG R00760, R00867

21. Sucrose 6-phosphate fructohydrolase (MNXR57585_i), EC 3.2.1.26, 3.2.1.-
   H2O + Sucrose 6-phosphate <=> beta-D-fructofuranose + alpha-D-glucose 6-phosphate(2-)  (intracellular)
   Genes: Rleg_4712 or Rleg_4874
   KEGG R03921

22. UDPglucose:D-glucose-6-phosphate 1-alpha-D-glucosyltransferase (MNXR59394_i), EC 2.4.1.15
   H(+) + UDP + alpha,alpha-trehalose 6-phosphate(2-) <=> alpha-D-glucose 6-phosphate(2-) + UDP-D-glucose(2-)  (intracellular)
   Genes: Rleg_0142 or MetaCyc_GHX2_143_MONOMER
   KEGG R02737, R06226

23. UDP-glucose:NAD+ 6-oxidoreductase (MNXR24865_i), EC 1.1.1.22
   H2O + UDP-D-glucose(2-) + 2 NAD(+) <=> 3 H(+) + 2 NADH(2-) + UDP-alpha-D-glucuronate(3-)  (intracellular)
   Genes: Rleg_3235 or MetaCyc_GHX2_6020_MONOMER or MetaCyc_GHX2_3268_MONOMER
   KEGG R00286

24. UDP-glucuronate 4-epimerase (MNXR5459_i), EC 5.1.3.6
   UDP-alpha-D-galacturonate <=> UDP-alpha-D-glucuronate(3-)  (intracellular)
   Genes: Rleg_3246
   KEGG R01385

25. UDP-glucose:glycogen 4-alpha-D-glucosyltransferase (MNXR59419_i), EC 2.4.1.12
   UDP + Cellulose <=> UDP-D-glucose(2-) + Cellulose  (intracellular)
   Genes: Rleg_1293
   KEGG R02889, R06023

26. 1,4-beta-D-Glucan glucohydrolase (MNXR35780_i), EC 3.2.1.21
   H2O + Cellulose <=> beta-D-glucose + Cellulose  (intracellular)
   Genes: Rleg_3701 or Rleg_6030
   KEGG R02887, R06077

27. cellobiose glucohydrolase (MNXR14507_i), EC 3.2.1.21
   H2O + cellobiose <=> 2 beta-D-glucose  (intracellular)
   Genes: Rleg_3701 or Rleg_6030
   KEGG R00026

28. 1,4-(1,3;1,4)-beta-D-Glucan 4-glucanohydrolase (MNXR35779_i), EC 3.2.1.4, 3.2.1.91
   H2O + Cellulose <=> cellobiose + Cellulose  (intracellular)
   Genes: Rleg_1295 or Rleg_4499
   KEGG R02886

29. Trehalose-6-phosphate phosphohydrolase (MNXR5121_i), EC 3.1.3.12
   H2O + alpha,alpha-trehalose 6-phosphate(2-) <=> alpha,alpha-trehalose + phosphate  (intracellular)
   Genes: Rleg_6319 or MetaCyc_GHX2_7041_MONOMER
   KEGG R02778, R06228

30. Maltose alpha-D-glucosylmutase (MNXR3648_i), EC 5.4.99.16, 5.4.99.6
   alpha,alpha-trehalose <=> maltose  (intracellular)
   Genes: Rleg_2115 or Rleg_5098
   KEGG R01557, R06218

31. beta-D-Glucose 1-phosphate 1,6-phosphomutase (MNXR6562_i), EC 5.4.2.6
   beta-D-glucose 1-phosphate(2-) <=> beta-D-glucose 6-phosphate(2-)  (intracellular)
   KEGG R02728

32. D-xylose xylohydrolase (MNXR14817_i), EC 3.2.1.37
   H2O + 1,4-beta-D-Xylan <=> D-xylose + 1,4-beta-D-Xylan  (intracellular)
   Genes: Rleg_2329 or Rleg_3952
   KEGG R01433, R06203